A KEGG organism pathway
Organism: Lysinibacillus sp. SGAir0095 (Prokaryotes > Bacteria > Bacilli > Lysinibacillus)
The steps and any description are KEGG's general ones. This genome's genes are matched to them by orthology.

[Reaction sequence 1]
(1) GTP => 2,5-Diamino-6-(5-phospho-D-ribosylamino)pyrimidin-4(3H)-one. GTP + 4 H2O <=> Formate + 2,5-Diamino-6-(5-phospho-D-ribosylamino)pyrimidin-4(3H)-one + 2 Orthophosphate (R00425, EC 3.5.4.25). Catalysed by GTP cyclohydrolase II: C1N55_11500; 3,4-dihydroxy 2-butanone 4-phosphate synthase / GTP cyclohydrolase II: ribB (C1N55_17190).
(2) 2,5-Diamino-6-(5-phospho-D-ribosylamino)pyrimidin-4(3H)-one => 5-Amino-6-(5'-phosphoribosylamino)uracil. 2,5-Diamino-6-(5-phospho-D-ribosylamino)pyrimidin-4(3H)-one + H2O <=> 5-Amino-6-(5'-phosphoribosylamino)uracil + Ammonia (R03459, EC 3.5.4.26). Catalysed by diaminohydroxyphosphoribosylaminopyrimidine deaminase / 5-amino-6-(5-phosphoribosylamino)uracil reductase: ribD (C1N55_11495).
(3) 5-Amino-6-(5'-phosphoribosylamino)uracil => 5-Amino-6-(5'-phospho-D-ribitylamino)uracil. 5-Amino-6-(5'-phospho-D-ribitylamino)uracil + NADP+ <=> 5-Amino-6-(5'-phosphoribosylamino)uracil + NADPH + H+ (R03458, EC 1.1.1.193). Catalysed by diaminohydroxyphosphoribosylaminopyrimidine deaminase / 5-amino-6-(5-phosphoribosylamino)uracil reductase: ribD.
(4) 5-Amino-6-(5'-phospho-D-ribitylamino)uracil => 5-Amino-6-(1-D-ribitylamino)uracil. 5-Amino-6-(5'-phospho-D-ribitylamino)uracil + H2O <=> 5-Amino-6-(1-D-ribitylamino)uracil + Orthophosphate (R07280, EC 3.1.3.104). Catalysed by 5-amino-6-(5-phospho-D-ribitylamino)uracil phosphatase: C1N55_05065.
(5) New starting compound: D-Ribulose 5-phosphate => L-3,4-Dihydroxybutan-2-one 4-phosphate. D-Ribulose 5-phosphate <=> L-3,4-Dihydroxybutan-2-one 4-phosphate + Formate (R07281, EC 4.1.99.12). Catalysed by 3,4-dihydroxy 2-butanone 4-phosphate synthase: ribB.
(6) 5-Amino-6-(1-D-ribitylamino)uracil + L-3,4-Dihydroxybutan-2-one 4-phosphate => 6,7-Dimethyl-8-(D-ribityl)lumazine. 5-Amino-6-(1-D-ribitylamino)uracil + L-3,4-Dihydroxybutan-2-one 4-phosphate <=> 6,7-Dimethyl-8-(D-ribityl)lumazine + 2 H2O + Orthophosphate (R04457, EC 2.5.1.78). Catalysed by 6,7-dimethyl-8-ribityllumazine synthase: C1N55_17185.
(7) 6,7-Dimethyl-8-(D-ribityl)lumazine => Riboflavin. 2 6,7-Dimethyl-8-(D-ribityl)lumazine <=> Riboflavin + 5-Amino-6-(1-D-ribitylamino)uracil (R00066, EC 2.5.1.9). Catalysed by riboflavin synthase: C1N55_17195.
(8) Riboflavin => FMN. ATP + Riboflavin <=> ADP + FMN (R00549, EC 2.7.1.26). Catalysed by riboflavin kinase: C1N55_15060; riboflavin kinase / FMN adenylyltransferase: C1N55_06475, C1N55_08100.
(9) FMN => FAD. ATP + FMN <=> Diphosphate + FAD (R00161, EC 2.7.7.2). Catalysed by riboflavin kinase / FMN adenylyltransferase: C1N55_06475, C1N55_08100.

[Reaction sequence 2]
(1) Chorismate <=> Isochorismate (R01717, EC 5.4.4.2). Catalysed by menaquinone-specific isochorismate synthase: C1N55_14570.
(2) Isochorismate => 2-Succinyl-5-enolpyruvyl-6-hydroxy-3-cyclohexene-1-carboxylate. Isochorismate + 2-Oxoglutarate <=> 2-Succinyl-5-enolpyruvyl-6-hydroxy-3-cyclohexene-1-carboxylate + CO2 (R08165, EC 2.2.1.9). Catalysed by 2-succinyl-5-enolpyruvyl-6-hydroxy-3-cyclohexene-1-carboxylate synthase: C1N55_14565.
(3) 2-Succinyl-5-enolpyruvyl-6-hydroxy-3-cyclohexene-1-carboxylate => (1R,6R)-6-Hydroxy-2-succinylcyclohexa-2,4-diene-1-carboxylate. 2-Succinyl-5-enolpyruvyl-6-hydroxy-3-cyclohexene-1-carboxylate <=> (1R,6R)-6-Hydroxy-2-succinylcyclohexa-2,4-diene-1-carboxylate + Pyruvate (R08166, EC 4.2.99.20). Catalysed by 2-succinyl-6-hydroxy-2,4-cyclohexadiene-1-carboxylate synthase: menH (C1N55_14560).
(4) (1R,6R)-6-Hydroxy-2-succinylcyclohexa-2,4-diene-1-carboxylate => 2-Succinylbenzoate. 2-Succinylbenzoate + H2O <=> (1R,6R)-6-Hydroxy-2-succinylcyclohexa-2,4-diene-1-carboxylate (R04031, EC 4.2.1.113). Catalysed by o-succinylbenzoate synthase: menC (C1N55_01000).
(5) 2-Succinylbenzoate => 2-Succinylbenzoyl-CoA. ATP + 2-Succinylbenzoate + CoA <=> AMP + Diphosphate + 2-Succinylbenzoyl-CoA (R04030, EC 6.2.1.26). Catalysed by o-succinylbenzoate---CoA ligase: menE (C1N55_14545).
(6) 2-Succinylbenzoyl-CoA => 1,4-Dihydroxy-2-naphthoyl-CoA. 2-Succinylbenzoyl-CoA <=> 1,4-Dihydroxy-2-naphthoyl-CoA + H2O (R07263, EC 4.1.3.36). Catalysed by naphthoate synthase: C1N55_14555.
(7) 1,4-Dihydroxy-2-naphthoyl-CoA => 1,4-Dihydroxy-2-naphthoate. 1,4-Dihydroxy-2-naphthoyl-CoA + H2O <=> 1,4-Dihydroxy-2-naphthoate + CoA (R07262, EC 3.1.2.28). Catalysed by 1,4-dihydroxy-2-naphthoyl-CoA hydrolase: C1N55_03370.
(8) 1,4-Dihydroxy-2-naphthoate + all-trans-Polyprenyl diphosphate => Demethylmenaquinol. all-trans-Polyprenyl diphosphate + 1,4-Dihydroxy-2-naphthoate <=> Demethylmenaquinol + Diphosphate + CO2 (R10757, EC 2.5.1.74). Catalysed by 1,4-dihydroxy-2-naphthoate polyprenyltransferase: C1N55_01625.
(9) Demethylmenaquinol => Menaquinol. Demethylmenaquinol + S-Adenosyl-L-methionine <=> Menaquinol + S-Adenosyl-L-homocysteine (R09736, EC 2.1.1.163). Catalysed by demethylmenaquinone methyltransferase / 2-methoxy-6-polyprenyl-1,4-benzoquinol methylase: C1N55_08250.

[Reaction sequence 3]
(1) L-Glutamyl-tRNA(Glu) => (S)-4-Amino-5-oxopentanoate. L-Glutamyl-tRNA(Glu) + NADPH + H+ <=> (S)-4-Amino-5-oxopentanoate + tRNA(Glu) + NADP+ (R04109, EC 1.2.1.70). Catalysed by glutamyl-tRNA reductase: C1N55_13025.
(2) (S)-4-Amino-5-oxopentanoate => 5-Aminolevulinate. 5-Aminolevulinate <=> (S)-4-Amino-5-oxopentanoate (R02272, EC 5.4.3.8). Catalysed by glutamate-1-semialdehyde 2,1-aminomutase: hemL (C1N55_13000), C1N55_17085.
(3) 5-Aminolevulinate => Porphobilinogen. 2 5-Aminolevulinate <=> Porphobilinogen + 2 H2O (R00036, EC 4.2.1.24). Catalysed by porphobilinogen synthase: C1N55_13005.
(4) Porphobilinogen => Hydroxymethylbilane. 4 Porphobilinogen + H2O <=> Hydroxymethylbilane + 4 Ammonia (R00084, EC 2.5.1.61). Catalysed by hydroxymethylbilane synthase: C1N55_13015.
(5) Hydroxymethylbilane => Uroporphyrinogen III. Hydroxymethylbilane <=> Uroporphyrinogen III + H2O (R03165, EC 4.2.1.75). Catalysed by uroporphyrinogen-III synthase: C1N55_11210, C1N55_13010.
(6) Uroporphyrinogen III => Coproporphyrinogen III. Uroporphyrinogen III <=> Coproporphyrinogen III + 4 CO2 (R03197, EC 4.1.1.37). Catalysed by uroporphyrinogen decarboxylase: C1N55_16475.
(7) Coproporphyrinogen III => Coproporphyrin III. Coproporphyrinogen III + 3 Oxygen <=> Coproporphyrin III + 3 Hydrogen peroxide (R04178, EC 1.3.3.15). Catalysed by protoporphyrinogen/coproporphyrinogen III oxidase: C1N55_16465, hemG (C1N55_18105).
(8) Coproporphyrin III => Fe-coproporphyrin III. Fe-coproporphyrin III + 2 H+ <=> Coproporphyrin III + Fe2+ (R11329, EC 4.99.1.9). Catalysed by protoporphyrin/coproporphyrin ferrochelatase: hemH (C1N55_16470).
(9) Fe-coproporphyrin III => Heme. Fe-coproporphyrin III + 2 Hydrogen peroxide <=> Heme + 2 CO2 + 4 H2O (R11522, EC 1.3.98.5). Catalysed by hydrogen peroxide-dependent heme synthase: C1N55_04030.

[Reaction sequence 4]
(1) L-Glutamyl-tRNA(Glu) => (S)-4-Amino-5-oxopentanoate. Reaction R04109 (C1N55_13025), as in step 1 of reaction sequence 3.
(2) (S)-4-Amino-5-oxopentanoate => 5-Aminolevulinate. Reaction R02272 (hemL, C1N55_17085), as in step 2 of reaction sequence 3.
(3) 5-Aminolevulinate => Porphobilinogen. Reaction R00036 (C1N55_13005), as in step 3 of reaction sequence 3.
(4) Porphobilinogen => Hydroxymethylbilane. Reaction R00084 (C1N55_13015), as in step 4 of reaction sequence 3.
(5) Hydroxymethylbilane => Uroporphyrinogen III. Reaction R03165 (C1N55_11210, C1N55_13010), as in step 5 of reaction sequence 3.
(6) Uroporphyrinogen III => Precorrin 2. 2 S-Adenosyl-L-methionine + Uroporphyrinogen III <=> 2 S-Adenosyl-L-homocysteine + Precorrin 2 (R03194, EC 2.1.1.107). Catalysed by uroporphyrin-III C-methyltransferase: cobA (C1N55_11190), cobA (C1N55_14445).
(7) Precorrin 2 => Sirohydrochlorin. Precorrin 2 + NAD+ <=> Sirohydrochlorin + NADH + H+ (R03947, EC 1.3.1.76). Catalysed by precorrin-2 dehydrogenase: C1N55_14420.
(8) Sirohydrochlorin => Siroheme. Siroheme + 2 H+ <=> Fe2+ + Sirohydrochlorin (R02864, EC 4.99.1.4). Catalysed by sirohydrochlorin ferrochelatase: C1N55_14440.

[Reaction sequence 5 (genes listed for only part of it)]
(1) GTP => Formamidopyrimidine nucleoside triphosphate. GTP + H2O <=> Formamidopyrimidine nucleoside triphosphate (R00428, EC 3.5.4.16). Catalysed by GTP cyclohydrolase IA: folE (C1N55_08235).
(2) Formamidopyrimidine nucleoside triphosphate => 2,5-Diaminopyrimidine nucleoside triphosphate. Formamidopyrimidine nucleoside triphosphate + H2O <=> 2,5-Diaminopyrimidine nucleoside triphosphate + Formate (R05046, EC 3.5.4.16). Catalysed by GTP cyclohydrolase IA: folE.
(3) 2,5-Diaminopyrimidine nucleoside triphosphate <=> 2,5-Diamino-6-(5'-triphosphoryl-3',4'-trihydroxy-2'-oxopentyl)-amino-4-oxopyrimidine (R05048, EC 3.5.4.16). Catalysed by GTP cyclohydrolase IA: folE.
(4) 2,5-Diamino-6-(5'-triphosphoryl-3',4'-trihydroxy-2'-oxopentyl)-amino-4-oxopyrimidine => 7,8-Dihydroneopterin 3'-triphosphate. 7,8-Dihydroneopterin 3'-triphosphate + H2O <=> 2,5-Diamino-6-(5'-triphosphoryl-3',4'-trihydroxy-2'-oxopentyl)-amino-4-oxopyrimidine (R04639, EC 3.5.4.16). Catalysed by GTP cyclohydrolase IA: folE.
(5) 7,8-Dihydroneopterin 3'-triphosphate => Dihydroneopterin phosphate. Reaction R04638. No gene is listed for this step.
(6) Dihydroneopterin phosphate => 7,8-Dihydroneopterin. Reaction R04621. No gene is listed for this step.
  Alternative to steps 5-6: 7,8-Dihydroneopterin 3'-triphosphate => 7,8-Dihydroneopterin. 7,8-Dihydroneopterin 3'-triphosphate + 3 H2O <=> 7,8-Dihydroneopterin + 3 Orthophosphate (R04620, EC 3.1.3.1). Catalysed by alkaline phosphatase: C1N55_16165.
(7) 7,8-Dihydroneopterin => 6-(Hydroxymethyl)-7,8-dihydropterin. 7,8-Dihydroneopterin <=> Glycolaldehyde + 6-(Hydroxymethyl)-7,8-dihydropterin (R03504, EC 4.1.2.25). Catalysed by 7,8-dihydroneopterin aldolase/epimerase/oxygenase: folB (C1N55_00530).
(8) 6-(Hydroxymethyl)-7,8-dihydropterin => 6-Hydroxymethyl-7,8-dihydropterin diphosphate. ATP + 6-(Hydroxymethyl)-7,8-dihydropterin <=> AMP + 6-Hydroxymethyl-7,8-dihydropterin diphosphate (R03503, EC 2.7.6.3). Catalysed by 2-amino-4-hydroxy-6-hydroxymethyldihydropteridine diphosphokinase: folK (C1N55_00535).
(9) From the product of step 7: 6-(Hydroxymethyl)-7,8-dihydropterin => Dihydropteroate. 6-(Hydroxymethyl)-7,8-dihydropterin + 4-Aminobenzoate <=> Dihydropteroate + H2O (R03066, EC 2.5.1.15). Catalysed by dihydropteroate synthase: folP (C1N55_00525).
(10) From the product of step 8: 6-Hydroxymethyl-7,8-dihydropterin diphosphate => Dihydropteroate. 6-Hydroxymethyl-7,8-dihydropterin diphosphate + 4-Aminobenzoate <=> Diphosphate + Dihydropteroate (R03067, EC 2.5.1.15). Catalysed by dihydropteroate synthase: folP.
(11) Dihydropteroate => Dihydrofolate. ATP + Dihydropteroate + L-Glutamate <=> ADP + Orthophosphate + Dihydrofolate (R02237, EC 6.3.2.12, 6.3.2.17). Catalysed by dihydrofolate synthase / folylpolyglutamate synthase: C1N55_12980, C1N55_12985.
(12) Dihydrofolate <=> Tetrahydrofolate. Tetrahydrofolate + NAD+ <=> Dihydrofolate + NADH + H+ (R00936, EC 1.5.1.3). Catalysed by dihydrofolate reductase: C1N55_09410. Alternatively: Tetrahydrofolate + NADP+ <=> Dihydrofolate + NADPH + H+ (R00939, EC 1.5.1.3). Catalysed by dihydrofolate reductase: C1N55_09410.

[Reaction sequence 6]
(1) UMP <=> UDP. ATP + UMP <=> ADP + UDP (R00158, EC 2.7.4.22). Catalysed by uridylate kinase: C1N55_06390.
(2) UDP <=> UTP. ATP + UDP <=> ADP + UTP (R00156, EC 2.7.4.6). Catalysed by nucleoside-diphosphate kinase: C1N55_08260.
(3) UTP => CTP. ATP + UTP + Ammonia <=> ADP + Orthophosphate + CTP (R00571, EC 6.3.4.2). Catalysed by CTP synthase: C1N55_04165. Alternatively: ATP + UTP + L-Glutamine + H2O <=> ADP + Orthophosphate + CTP + L-Glutamate (R00573, EC 6.3.4.2). Catalysed by CTP synthase: C1N55_04165.
(4) CTP <=> CDP. ATP + CDP <=> ADP + CTP (R00570, EC 2.7.4.6). Catalysed by nucleoside-diphosphate kinase: C1N55_08260.

[Reaction sequence 7]
(1) L-Aspartate => Iminoaspartate. L-Aspartate + Oxygen <=> Iminoaspartate + Hydrogen peroxide (R00481, EC 1.4.3.16). Catalysed by L-aspartate oxidase: nadB (C1N55_13860).
(2) Iminoaspartate => Quinolinate. Quinolinate + 2 H2O + Orthophosphate <=> Iminoaspartate + Glycerone phosphate (R04292, EC 2.5.1.72). Catalysed by quinolinate synthase: C1N55_13870.
(3) Quinolinate => Nicotinate D-ribonucleotide. Nicotinate D-ribonucleotide + Diphosphate + CO2 <=> Quinolinate + 5-Phospho-alpha-D-ribose 1-diphosphate (R03348, EC 2.4.2.19). Catalysed by nicotinate-nucleotide pyrophosphorylase (carboxylating): C1N55_13865.
(4) Nicotinate D-ribonucleotide => Deamino-NAD+. ATP + Nicotinate D-ribonucleotide <=> Diphosphate + Deamino-NAD+ (R03005, EC 2.7.7.18). Catalysed by nicotinate-nucleotide adenylyltransferase: nadD (C1N55_12570).
(5) Deamino-NAD+ => NAD+. ATP + Deamino-NAD+ + Ammonia <=> AMP + Diphosphate + NAD+ (R00189, EC 6.3.1.5). Catalysed by NAD+ synthase: C1N55_18055.

[Reaction sequence 8]
(1) L-Valine <=> 3-Methyl-2-oxobutanoic acid. L-Valine + 2-Oxoglutarate <=> 3-Methyl-2-oxobutanoic acid + L-Glutamate (R01214, EC 2.6.1.42). Catalysed by branched-chain amino acid aminotransferase: C1N55_11325.
(2) 3-Methyl-2-oxobutanoic acid => 2-Dehydropantoate. 5,10-Methylenetetrahydrofolate + 3-Methyl-2-oxobutanoic acid + H2O <=> Tetrahydrofolate + 2-Dehydropantoate (R01226, EC 2.1.2.11). Catalysed by 3-methyl-2-oxobutanoate hydroxymethyltransferase: panB (C1N55_08380).
(3) 2-Dehydropantoate => (R)-Pantoate. (R)-Pantoate + NADP+ <=> 2-Dehydropantoate + NADPH + H+ (R02472, EC 1.1.1.169). Catalysed by 2-dehydropantoate 2-reductase: C1N55_02050, C1N55_05735.
(4) New starting compound: L-Aspartate => beta-Alanine. L-Aspartate <=> beta-Alanine + CO2 (R00489, EC 4.1.1.11). Catalysed by aspartate 1-decarboxylase: panD (C1N55_08390).
(5) (R)-Pantoate + beta-Alanine => Pantothenate. ATP + (R)-Pantoate + beta-Alanine <=> AMP + Diphosphate + Pantothenate (R02473, EC 6.3.2.1). Catalysed by pantoate--beta-alanine ligase: C1N55_08385.

[Reaction sequence 9]
(1) GTP => (8S)-3',8-Cyclo-7,8-dihydroguanosine 5'-triphosphate. GTP + S-Adenosyl-L-methionine + Reduced acceptor <=> (8S)-3',8-Cyclo-7,8-dihydroguanosine 5'-triphosphate + 5'-Deoxyadenosine + L-Methionine + Acceptor (R09394, EC 4.1.99.22). Catalysed by GTP 3',8-cyclase: moaA (C1N55_09310).
(2) (8S)-3',8-Cyclo-7,8-dihydroguanosine 5'-triphosphate => Precursor Z. (8S)-3',8-Cyclo-7,8-dihydroguanosine 5'-triphosphate + H2O <=> Precursor Z + Diphosphate (R11372, EC 4.6.1.17). Catalysed by cyclic pyranopterin monophosphate synthase: moaC (C1N55_09350).
(3) Precursor Z => Molybdopterin. Precursor Z + 2 Thiocarboxy-[sulfur-carrier protein] <=> Molybdopterin + 2 Sulfur-carrier protein (R09395, EC 2.8.1.12). Catalysed by molybdopterin synthase catalytic subunit: C1N55_09335.
(4) Molybdopterin => Adenylated molybdopterin. ATP + Molybdopterin <=> Diphosphate + Adenylated molybdopterin (R09726, EC 2.7.7.75). Catalysed by molybdopterin adenylyltransferase: C1N55_09345.
(5) Adenylated molybdopterin => Molybdoenzyme molybdenum cofactor. Adenylated molybdopterin + Molybdate <=> Molybdoenzyme molybdenum cofactor + AMP + H2O (R09735, EC 2.10.1.1). Catalysed by molybdopterin molybdotransferase: C1N55_09330.

[Reaction sequence 10]
(1) IMP => N6-(1,2-Dicarboxyethyl)-AMP. GTP + IMP + L-Aspartate <=> GDP + Orthophosphate + N6-(1,2-Dicarboxyethyl)-AMP (R01135, EC 6.3.4.4). Catalysed by adenylosuccinate synthase: C1N55_20290.
(2) N6-(1,2-Dicarboxyethyl)-AMP => AMP. N6-(1,2-Dicarboxyethyl)-AMP <=> Fumarate + AMP (R01083, EC 4.3.2.2). Catalysed by adenylosuccinate lyase: C1N55_17865.
(3) AMP => ADP. ATP + AMP <=> 2 ADP (R00127, EC 2.7.4.3). Catalysed by adenylate kinase: C1N55_19540.
(4) ADP => ATP. ATP + NDP <=> ADP + Nucleoside triphosphate (R00331, EC 2.7.4.6). Catalysed by nucleoside-diphosphate kinase: C1N55_08260.

[Reaction sequence 11]
(1) Tetrahydrofolate => 5,10-Methylenetetrahydrofolate. 5,10-Methylenetetrahydrofolate + Glycine + H2O <=> Tetrahydrofolate + L-Serine (R00945, EC 2.1.2.1). Catalysed by glycine hydroxymethyltransferase: C1N55_04260.
(2) 5,10-Methylenetetrahydrofolate <=> 5,10-Methenyltetrahydrofolate. 5,10-Methylenetetrahydrofolate + NADP+ <=> 5,10-Methenyltetrahydrofolate + NADPH (R01220, EC 1.5.1.5). Catalysed by methylenetetrahydrofolate dehydrogenase (NADP+) / methenyltetrahydrofolate cyclohydrolase: C1N55_11815.
(3) 5,10-Methenyltetrahydrofolate <=> 10-Formyltetrahydrofolate. 5,10-Methenyltetrahydrofolate + H2O <=> 10-Formyltetrahydrofolate + H+ (R01655, EC 3.5.4.9). Catalysed by methylenetetrahydrofolate dehydrogenase (NADP+) / methenyltetrahydrofolate cyclohydrolase: C1N55_11815.
(4) 10-Formyltetrahydrofolate => Tetrahydrofolate. Tetrahydrofolate + Formate + ATP <=> ADP + Orthophosphate + 10-Formyltetrahydrofolate (R00943, EC 6.3.4.3). Catalysed by formate--tetrahydrofolate ligase: C1N55_08680.

[Reaction sequence 12]
(1) Octanoyl-[acp] => [Glycine cleavage system H]-N6-octanoyl-L-lysine. Octanoyl-[acp] + Glycine cleavage system H <=> [Glycine cleavage system H]-N6-octanoyl-L-lysine + Acyl-carrier protein (R12428, EC 2.3.1.181). Catalysed by lipoyl(octanoyl) transferase: C1N55_11915.
(2) [Glycine cleavage system H]-N6-octanoyl-L-lysine => Dihydrolipoylprotein. [Glycine cleavage system H]-N6-octanoyl-L-lysine + [Fe-S] cluster scaffold protein carrying a [4Fe-4S]2+ cluster + 2 S-Adenosyl-L-methionine + 2 Reduced [2Fe-2S] ferredoxin + 8 H+ <=> Dihydrolipoylprotein + [Fe-S] cluster scaffold protein + 2 Hydrogen sulfide + 4 Fe2+ + 2 L-Methionine + 2 5'-Deoxyadenosine + 2 Oxidized [2Fe-2S] ferredoxin (R12424, EC 2.8.1.8). Catalysed by lipoyl synthase: lipA (C1N55_15000).
(3) Dihydrolipoylprotein => Enzyme N6-(dihydrolipoyl)lysine. Dihydrolipoylprotein + Lipoyl-carrier protein E2 <=> Glycine cleavage system H + Enzyme N6-(dihydrolipoyl)lysine (R12432, EC 2.3.1.204). Catalysed by lipoyl-[GcvH]:protein N-lipoyltransferase: C1N55_04035.

[Reaction sequence 13]
(1) L-Glutamate => L-Glutamyl-tRNA(Glu). tRNA(Glu) + L-Glutamate + ATP <=> L-Glutamyl-tRNA(Glu) + Diphosphate + AMP (R05578, EC 6.1.1.24). Catalysed by nondiscriminating glutamyl-tRNA synthetase: C1N55_15845, C1N55_19775.
(2) L-Glutamyl-tRNA(Glu) => (S)-4-Amino-5-oxopentanoate. Reaction R04109 (C1N55_13025), as in step 1 of reaction sequence 3.
(3) (S)-4-Amino-5-oxopentanoate => 5-Aminolevulinate. Reaction R02272 (hemL, C1N55_17085), as in step 2 of reaction sequence 3.
(4) 5-Aminolevulinate => Porphobilinogen. Reaction R00036 (C1N55_13005), as in step 3 of reaction sequence 3.
(5) Porphobilinogen => Hydroxymethylbilane. Reaction R00084 (C1N55_13015), as in step 4 of reaction sequence 3.
(6) Hydroxymethylbilane => Uroporphyrinogen III. Reaction R03165 (C1N55_11210, C1N55_13010), as in step 5 of reaction sequence 3.
(7) Uroporphyrinogen III => Coproporphyrinogen III. Reaction R03197 (C1N55_16475), as in step 6 of reaction sequence 3.
(8) Coproporphyrinogen III => Protoporphyrinogen IX. Coproporphyrinogen III + 2 S-Adenosyl-L-methionine <=> Protoporphyrinogen IX + 2 CO2 + 2 L-Methionine + 2 5'-Deoxyadenosine (R06895, EC 1.3.98.3). Catalysed by oxygen-independent coproporphyrinogen III oxidase: C1N55_12490, C1N55_16605.
(9) Protoporphyrinogen IX => Protoporphyrin. Protoporphyrinogen IX + 3 Oxygen <=> Protoporphyrin + 3 Hydrogen peroxide (R03222, EC 1.3.3.4). Catalysed by protoporphyrinogen/coproporphyrinogen III oxidase: C1N55_16465, hemG.
(10) Protoporphyrin => Heme. Protoporphyrin + Fe2+ <=> Heme + 2 H+ (R00310, EC 4.98.1.1). Catalysed by protoporphyrin/coproporphyrin ferrochelatase: hemH.

[Reaction sequence 14 (genes listed for only part of it)]
(1) Malonyl-[acyl-carrier protein] => Malonyl-[acp] methyl ester. Reaction R09543. No gene is listed for this step.
(2) Malonyl-[acp] methyl ester => 3-Ketoglutaryl-[acp] methyl ester. Malonyl-[acp] methyl ester + Malonyl-[acyl-carrier protein] <=> 3-Ketoglutaryl-[acp] methyl ester + CO2 + Acyl-carrier protein (R10115, EC 2.3.1.179). Catalysed by 3-oxoacyl-[acyl-carrier-protein] synthase II: C1N55_03495, fabF (C1N55_05105), fabF (C1N55_09955).
(3) 3-Ketoglutaryl-[acp] methyl ester => 3-Hydroxyglutaryl-[acp] methyl ester. 3-Ketoglutaryl-[acp] methyl ester + NADPH + H+ <=> 3-Hydroxyglutaryl-[acp] methyl ester + NADP+ (R10116, EC 1.1.1.100). Catalysed by 3-oxoacyl-[acyl-carrier protein] reductase: C1N55_04725, C1N55_06070, C1N55_06585, C1N55_08115, C1N55_08525, C1N55_10040, C1N55_10860, C1N55_11055, C1N55_19460.
(4) 3-Hydroxyglutaryl-[acp] methyl ester => Enoylglutaryl-[acp] methyl ester. 3-Hydroxyglutaryl-[acp] methyl ester <=> Enoylglutaryl-[acp] methyl ester + H2O (R10117, EC 4.2.1.59). Catalysed by 3-hydroxyacyl-[acyl-carrier-protein] dehydratase: fabZ (C1N55_04365).
(5) Enoylglutaryl-[acp] methyl ester => Glutaryl-[acp] methyl ester. Enoylglutaryl-[acp] methyl ester + NADPH + H+ <=> Glutaryl-[acp] methyl ester + NADP+ (R10118, EC 1.3.1.10). Catalysed by enoyl-[acyl-carrier protein] reductase I: C1N55_07925.
(6) Glutaryl-[acp] methyl ester => 3-Ketopimeloyl-[acp] methyl ester. Glutaryl-[acp] methyl ester + Malonyl-[acyl-carrier protein] <=> 3-Ketopimeloyl-[acp] methyl ester + CO2 + Acyl-carrier protein (R10119, EC 2.3.1.179). Catalysed by 3-oxoacyl-[acyl-carrier-protein] synthase II: C1N55_03495, fabF.
(7) 3-Ketopimeloyl-[acp] methyl ester => 3-Hydroxypimeloyl-[acp] methyl ester. 3-Ketopimeloyl-[acp] methyl ester + NADPH + H+ <=> 3-Hydroxypimeloyl-[acp] methyl ester + NADP+ (R10120, EC 1.1.1.100). Catalysed by 3-oxoacyl-[acyl-carrier protein] reductase: C1N55_04725, C1N55_06070, C1N55_06585, C1N55_08115, C1N55_08525, C1N55_10040, C1N55_10860, C1N55_11055, C1N55_19460.
(8) 3-Hydroxypimeloyl-[acp] methyl ester => Enoylpimeloyl-[acp] methyl ester. 3-Hydroxypimeloyl-[acp] methyl ester <=> Enoylpimeloyl-[acp] methyl ester + H2O (R10121, EC 4.2.1.59). Catalysed by 3-hydroxyacyl-[acyl-carrier-protein] dehydratase: fabZ.
(9) Enoylpimeloyl-[acp] methyl ester => Pimeloyl-[acyl-carrier protein] methyl ester. Enoylpimeloyl-[acp] methyl ester + NADPH + H+ <=> Pimeloyl-[acyl-carrier protein] methyl ester + NADP+ (R10122, EC 1.3.1.10). Catalysed by enoyl-[acyl-carrier protein] reductase I: C1N55_07925.
(10) Pimeloyl-[acyl-carrier protein] methyl ester => Pimeloyl-[acyl-carrier protein]. Reaction R09725. No gene is listed for this step.

[Reaction sequence 15]
(1) L-Glutamine => Carbamoyl phosphate. 2 ATP + L-Glutamine + HCO3- + H2O <=> 2 ADP + Orthophosphate + L-Glutamate + Carbamoyl phosphate (R00575, EC 6.3.5.5). Catalysed by carbamoyl-phosphate synthase large subunit: C1N55_05915; carbamoyl-phosphate synthase small subunit: C1N55_05910.
(2) Carbamoyl phosphate => N-Carbamoyl-L-aspartate. Carbamoyl phosphate + L-Aspartate <=> Orthophosphate + N-Carbamoyl-L-aspartate (R01397, EC 2.1.3.2). Catalysed by aspartate carbamoyltransferase catalytic subunit: C1N55_05900.
(3) N-Carbamoyl-L-aspartate => (S)-Dihydroorotate. (S)-Dihydroorotate + H2O <=> N-Carbamoyl-L-aspartate (R01993, EC 3.5.2.3). Catalysed by dihydroorotase: C1N55_05905.
(4) (S)-Dihydroorotate => Orotate. (S)-Dihydroorotate + NAD+ <=> Orotate + H+ + NADH (R01869, EC 1.3.1.14). Catalysed by dihydroorotate dehydrogenase electron transfer subunit: C1N55_05920; dihydroorotate dehydrogenase (NAD+) catalytic subunit: C1N55_05925.
(5) Orotate + 5-Phospho-alpha-D-ribose 1-diphosphate => Orotidine 5'-phosphate. Orotidine 5'-phosphate + Diphosphate <=> Orotate + 5-Phospho-alpha-D-ribose 1-diphosphate (R01870, EC 2.4.2.10). Catalysed by orotate phosphoribosyltransferase: C1N55_05935.
(6) Orotidine 5'-phosphate => UMP. Orotidine 5'-phosphate <=> UMP + CO2 (R00965, EC 4.1.1.23). Catalysed by orotidine-5'-phosphate decarboxylase: C1N55_05930.

[Reaction sequence 16 (genes listed for only part of it)]
(1) Cob(II)yrinate a,c diamide => Adenosyl cobyrinate a,c diamide. 2 ATP + 2 Cob(II)yrinate a,c diamide + [Reduced NADPH---hemoprotein reductase] <=> 2 Triphosphate + 2 Adenosyl cobyrinate a,c diamide + [Oxidized NADPH---hemoprotein reductase] (R12184, EC 2.5.1.17). Catalysed by cob(I)alamin adenosyltransferase: C1N55_04115, C1N55_12250.
(2) Adenosyl cobyrinate a,c diamide => Adenosyl cobyrinate hexaamide. Reaction R05225. No gene is listed for this step.
(3) Adenosyl cobyrinate hexaamide => Adenosyl cobinamide. Reaction R07302. No gene is listed for this step.
(4) Adenosyl cobinamide => Adenosyl cobinamide phosphate. Adenosyl cobinamide + ATP <=> Adenosyl cobinamide phosphate + ADP (R05221, EC 2.7.1.156). Catalysed by adenosylcobinamide kinase / adenosylcobinamide-phosphate guanylyltransferase: C1N55_12225, C1N55_12240. Alternatively: Adenosyl cobinamide + GTP <=> Adenosyl cobinamide phosphate + GDP (R06558, EC 2.7.1.156). Catalysed by adenosylcobinamide kinase / adenosylcobinamide-phosphate guanylyltransferase: C1N55_12225, C1N55_12240.
(5) Adenosyl cobinamide phosphate => Adenosine-GDP-cobinamide. Adenosyl cobinamide phosphate + GTP <=> Adenosine-GDP-cobinamide + Diphosphate (R05222, EC 2.7.7.62). Catalysed by adenosylcobinamide kinase / adenosylcobinamide-phosphate guanylyltransferase: C1N55_12225, C1N55_12240.
(6) New starting compound: Dimethylbenzimidazole => N1-(5-Phospho-alpha-D-ribosyl)-5,6-dimethylbenzimidazole. Reaction R04148. No gene is listed for this step.
(7) N1-(5-Phospho-alpha-D-ribosyl)-5,6-dimethylbenzimidazole => alpha-Ribazole. N1-(5-Phospho-alpha-D-ribosyl)-5,6-dimethylbenzimidazole + H2O <=> alpha-Ribazole + Orthophosphate (R04594, EC 3.1.3.73). Catalysed by alpha-ribazole phosphatase: C1N55_12230.
(8) Adenosine-GDP-cobinamide + alpha-Ribazole => Cobamide coenzyme. Cobamide coenzyme + GMP <=> Adenosine-GDP-cobinamide + alpha-Ribazole (R05223, EC 2.7.8.26). Catalysed by adenosylcobinamide-GDP ribazoletransferase: C1N55_12235.

[Reaction sequence 17 (genes listed for only part of it)]
(1) Pantothenate => D-4'-Phosphopantothenate. ATP + Pantothenate <=> ADP + D-4'-Phosphopantothenate (R03018, EC 2.7.1.33). Catalysed by type III pantothenate kinase: C1N55_00500; type II pantothenate kinase: C1N55_08610.
(2) D-4'-Phosphopantothenate => (R)-4'-Phosphopantothenoyl-L-cysteine. Reaction R04230 or R04231. No gene is listed for this step.
(3) (R)-4'-Phosphopantothenoyl-L-cysteine => Pantetheine 4'-phosphate. Reaction R03269. No gene is listed for this step.
(4) Pantetheine 4'-phosphate => Dephospho-CoA. ATP + Pantetheine 4'-phosphate <=> Diphosphate + Dephospho-CoA (R03035, EC 2.7.7.3). Catalysed by pantetheine-phosphate adenylyltransferase: C1N55_05690.
(5) Dephospho-CoA => CoA. ATP + Dephospho-CoA <=> ADP + CoA (R00130, EC 2.7.1.24). Catalysed by dephospho-CoA kinase: C1N55_13975.

[Further reactions]
  Adenylyl-[sulfur-carrier protein] => Thiocarboxy-[sulfur-carrier protein]. [Enzyme]-S-sulfanylcysteine + Adenylyl-[sulfur-carrier protein] + Reduced acceptor <=> AMP + Thiocarboxy-[sulfur-carrier protein] + [Enzyme]-cysteine + Acceptor (R07461, EC 2.8.1.4). Catalysed by tRNA uracil 4-sulfurtransferase: C1N55_14220.
  4-Amino-2-methyl-5-(phosphooxymethyl)pyrimidine => 4-Amino-5-hydroxymethyl-2-methylpyrimidine diphosphate. ATP + 4-Amino-2-methyl-5-(phosphooxymethyl)pyrimidine <=> ADP + 4-Amino-5-hydroxymethyl-2-methylpyrimidine diphosphate (R04509, EC 2.7.4.7). Catalysed by hydroxymethylpyrimidine/phosphomethylpyrimidine kinase: thiD (C1N55_19470).
  4-Amino-5-hydroxymethyl-2-methylpyrimidine diphosphate + 2-(2-Carboxy-4-methylthiazol-5-yl)ethyl phosphate => Thiamin monophosphate. 4-Amino-5-hydroxymethyl-2-methylpyrimidine diphosphate + 2-(2-Carboxy-4-methylthiazol-5-yl)ethyl phosphate <=> Thiamin monophosphate + Diphosphate + CO2 (R10712, EC 2.5.1.3). Catalysed by thiamine-phosphate pyrophosphorylase: C1N55_19465.
  2-Methoxy-6-all-trans-polyprenyl-1,4-benzoquinol => 5-Methoxy-2-methyl-3-(all-trans-polyprenyl)benzene-1,4-diol. S-Adenosyl-L-methionine + 2-Methoxy-6-all-trans-polyprenyl-1,4-benzoquinol <=> S-Adenosyl-L-homocysteine + 5-Methoxy-2-methyl-3-(all-trans-polyprenyl)benzene-1,4-diol (R09737, EC 2.1.1.201). Catalysed by demethylmenaquinone methyltransferase / 2-methoxy-6-polyprenyl-1,4-benzoquinol methylase: C1N55_08250.
  D-Glucose 1-phosphate => UDP-glucose. UTP + D-Glucose 1-phosphate <=> Diphosphate + UDP-glucose (R00289, EC 2.7.7.9). Catalysed by UTP--glucose-1-phosphate uridylyltransferase: galU (C1N55_06690).
  L-Gulonate => L-Gulono-1,4-lactone. L-Gulono-1,4-lactone + H2O <=> L-Gulonate (R02933, EC 3.1.1.17). Catalysed by gluconolactonase: C1N55_02070.
  2-Oxo-3-hydroxy-4-phosphobutanoate <=> O-Phospho-4-hydroxy-L-threonine. O-Phospho-4-hydroxy-L-threonine + 2-Oxoglutarate <=> 2-Oxo-3-hydroxy-4-phosphobutanoate + L-Glutamate (R05085, EC 2.6.1.52). Catalysed by phosphoserine aminotransferase: C1N55_10880.
  Thiamin monophosphate => Thiamine. Thiamin monophosphate + H2O <=> Thiamine + Orthophosphate (R02135, EC 3.1.3.1). Catalysed by alkaline phosphatase: C1N55_16165.
  Thiamine => Thiamin diphosphate. ATP + Thiamine <=> AMP + Thiamin diphosphate (R00619, EC 2.7.6.2). Catalysed by thiamine pyrophosphokinase: C1N55_06015.
  Dethiobiotin => Biotin. Dethiobiotin + Sulfur donor + 2 S-Adenosyl-L-methionine + 2 e- + 2 H+ <=> Biotin + 2 L-Methionine + 2 5'-Deoxyadenosine (R01078, EC 2.8.1.6). Catalysed by biotin synthase: C1N55_09965.
  3-Aminopropanal => beta-Alanine. 3-Aminopropanal + NAD+ + H2O <=> beta-Alanine + NADH + H+ (R00904, EC 1.2.1.3). Catalysed by aldehyde dehydrogenase (NAD+): C1N55_05255.
  [Lipoyl-carrier protein E2]-N6-octanoyl-L-lysine => Enzyme N6-(dihydrolipoyl)lysine. [Lipoyl-carrier protein E2]-N6-octanoyl-L-lysine + [Fe-S] cluster scaffold protein carrying a [4Fe-4S]2+ cluster + 2 S-Adenosyl-L-methionine + 2 Reduced [2Fe-2S] ferredoxin + 8 H+ <=> Enzyme N6-(dihydrolipoyl)lysine + [Fe-S] cluster scaffold protein + 2 Hydrogen sulfide + 4 Fe2+ + 2 L-Methionine + 2 5'-Deoxyadenosine + 2 Oxidized [2Fe-2S] ferredoxin (R12423, EC 2.8.1.8). Catalysed by lipoyl synthase: lipA.
  D-Ribose 5-phosphate + D-Glyceraldehyde 3-phosphate + L-Glutamine => Pyridoxal phosphate. D-Ribose 5-phosphate + D-Glyceraldehyde 3-phosphate + L-Glutamine <=> Pyridoxal phosphate + L-Glutamate + 3 H2O + Orthophosphate (R10089, EC 4.3.3.6). Catalysed by pyridoxal 5'-phosphate synthase pdxS subunit: C1N55_00085; pyridoxal 5'-phosphate synthase pdxT subunit: pdxT (C1N55_00090).
  Chorismate => 4-Amino-4-deoxychorismate. Chorismate + L-Glutamine <=> 4-Amino-4-deoxychorismate + L-Glutamate (R01716, EC 2.6.1.85). Catalysed by para-aminobenzoate synthetase component II: C1N55_11005; para-aminobenzoate synthetase / 4-amino-4-deoxychorismate lyase: pabB (C1N55_11010).
  4-Amino-4-deoxychorismate => 4-Aminobenzoate. 4-Amino-4-deoxychorismate <=> 4-Aminobenzoate + Pyruvate (R05553, EC 4.1.3.38). Catalysed by para-aminobenzoate synthetase / 4-amino-4-deoxychorismate lyase: pabB.
  Phylloquinone => Phylloquinol. Phylloquinone + NADH + H+ <=> Phylloquinol + NAD+ (R03816, EC 1.6.5.2). Catalysed by NAD(P)H dehydrogenase (quinone): C1N55_07165.
  Heme => Heme O. Heme + H2O + trans,trans-Farnesyl diphosphate <=> Heme O + Diphosphate (R07411, EC 2.5.1.141). Catalysed by heme o synthase: C1N55_03625.
  Heme O => Heme A. Heme O + H2O + 2 Acceptor <=> Heme A + 2 Reduced acceptor (R07412, EC 1.17.99.9). Catalysed by heme a synthase: C1N55_05610.
  GTP => 7,8-Dihydroneopterin 3'-triphosphate. GTP + H2O <=> 7,8-Dihydroneopterin 3'-triphosphate + Formate (R00424, EC 3.5.4.16). Catalysed by GTP cyclohydrolase IA: folE.
  7,8-Dihydroneopterin 3'-triphosphate => 6-Pyruvoyltetrahydropterin. 7,8-Dihydroneopterin 3'-triphosphate <=> 6-Pyruvoyltetrahydropterin + Triphosphate (R04286, EC 4.2.3.12). Catalysed by 6-pyruvoyltetrahydropterin/6-carboxytetrahydropterin synthase: queD (C1N55_09090).
  4-Methyl-5-(2-phosphooxyethyl)thiazole + 4-Amino-5-hydroxymethyl-2-methylpyrimidine diphosphate => Thiamin monophosphate. 4-Amino-5-hydroxymethyl-2-methylpyrimidine diphosphate + 4-Methyl-5-(2-phosphooxyethyl)thiazole <=> Diphosphate + Thiamin monophosphate (R03223, EC 2.5.1.3). Catalysed by thiamine-phosphate pyrophosphorylase: C1N55_19465.
  Menaquinone => Menaquinol. Menaquinone + H+ + NADH <=> Menaquinol + NAD+ (R02964, EC 1.6.5.2). Catalysed by NAD(P)H dehydrogenase (quinone): C1N55_07165.
  NAD+ => NADP+. ATP + NAD+ <=> ADP + NADP+ (R00104, EC 2.7.1.23). Catalysed by NAD+ kinase: C1N55_05170.
  Dihydrofolate <=> Folate. Dihydrofolate + NAD+ <=> Folate + NADH + H+ (R02235, EC 1.5.1.3). Catalysed by dihydrofolate reductase: C1N55_09410.
  Folate => Tetrahydrofolate. Tetrahydrofolate + 2 NAD+ <=> Folate + 2 NADH + 2 H+ (R00937, EC 1.5.1.3). Catalysed by dihydrofolate reductase: C1N55_09410.
  Tetrahydrofolate <=> THF-L-glutamate. ATP + Tetrahydrofolate + L-Glutamate <=> ADP + Orthophosphate + THF-L-glutamate (R00942, EC 6.3.2.17). Catalysed by dihydrofolate synthase / folylpolyglutamate synthase: C1N55_12980, C1N55_12985.
  Folate => Tetrahydrofolate. Tetrahydrofolate + 2 NADP+ <=> Folate + 2 NADPH + 2 H+ (R00940, EC 1.5.1.3). Catalysed by dihydrofolate reductase: C1N55_09410.
  Dihydrofolate <=> Folate. Dihydrofolate + NADP+ <=> Folate + NADPH + H+ (R02236, EC 1.5.1.3). Catalysed by dihydrofolate reductase: C1N55_09410.
  4-Amino-5-hydroxymethyl-2-methylpyrimidine => 4-Amino-2-methyl-5-(phosphooxymethyl)pyrimidine. ATP + 4-Amino-5-hydroxymethyl-2-methylpyrimidine <=> ADP + 4-Amino-2-methyl-5-(phosphooxymethyl)pyrimidine (R03471, EC 2.7.1.49). Catalysed by hydroxymethylpyrimidine/phosphomethylpyrimidine kinase: thiD.
  5-(2-Hydroxyethyl)-4-methylthiazole => 4-Methyl-5-(2-phosphooxyethyl)thiazole. ATP + 5-(2-Hydroxyethyl)-4-methylthiazole <=> ADP + 4-Methyl-5-(2-phosphooxyethyl)thiazole (R04448, EC 2.7.1.50). Catalysed by hydroxyethylthiazole kinase: C1N55_19475.
  Enzyme N6-(dihydrolipoyl)lysine <=> Enzyme N6-(lipoyl)lysine. Enzyme N6-(dihydrolipoyl)lysine + NAD+ <=> Enzyme N6-(lipoyl)lysine + NADH + H+ (R07618, EC 1.8.1.4). Catalysed by dihydrolipoyl dehydrogenase: lpdA (C1N55_05480), lpdA (C1N55_11715).
  Pyridoxal <=> Pyridoxal phosphate. ATP + Pyridoxal <=> ADP + Pyridoxal phosphate (R00174, EC 2.7.1.35). Catalysed by pyridoxine kinase: thiD (C1N55_03990).
  L-Methionine => S-Adenosyl-L-methionine. Orthophosphate + Diphosphate + S-Adenosyl-L-methionine <=> ATP + L-Methionine + H2O (R00177, EC 2.5.1.6). Catalysed by S-adenosylmethionine synthetase: C1N55_14505.
  Nicotinate => Nicotinate D-ribonucleotide. Nicotinate D-ribonucleotide + Diphosphate + ADP + Orthophosphate <=> Nicotinate + 5-Phospho-alpha-D-ribose 1-diphosphate + ATP + H2O + H+ (R01724, EC 6.3.4.21). Catalysed by nicotinate phosphoribosyltransferase: C1N55_18060.
  Cob(I)alamin => Cobamide coenzyme. ATP + Cob(I)alamin <=> Triphosphate + Cobamide coenzyme (R01492, EC 2.5.1.17). Catalysed by cob(I)alamin adenosyltransferase: C1N55_04115, C1N55_12250.
  Pyridoxine <=> Pyridoxine phosphate. ATP + Pyridoxine <=> ADP + Pyridoxine phosphate (R01909, EC 2.7.1.35). Catalysed by pyridoxine kinase: thiD.
  L-Cysteine => [Enzyme]-S-sulfanylcysteine. [Enzyme]-cysteine + L-Cysteine <=> [Enzyme]-S-sulfanylcysteine + L-Alanine (R07460, EC 2.8.1.7). Catalysed by cysteine desulfurase: C1N55_12730, C1N55_13855, C1N55_14225.
  Octanoic acid => [Lipoyl-carrier protein E2]-N6-octanoyl-L-lysine. ATP + Octanoic acid + Lipoyl-carrier protein E2 <=> [Lipoyl-carrier protein E2]-N6-octanoyl-L-lysine + AMP + Diphosphate (R12429, EC 6.3.1.20). Catalysed by lipoate---protein ligase: C1N55_16440.
  7,8-Dihydrobiopterin => Tetrahydrobiopterin. Tetrahydrobiopterin + NADP+ <=> 7,8-Dihydrobiopterin + NADPH + H+ (R11765, EC 1.5.1.3). Catalysed by dihydrofolate reductase: C1N55_09410.
  THF-polyglutamate <=> THF-polyglutamate. ATP + THF-polyglutamate(n) + L-Glutamate <=> ADP + Orthophosphate + THF-polyglutamate(n+1) (R04241, EC 6.3.2.17). Catalysed by dihydrofolate synthase / folylpolyglutamate synthase: C1N55_12980, C1N55_12985.

This pathway is Biosynthesis of cofactors - Lysinibacillus sp. SGAir0095.
KEGG pathway lyg01240
Class: Pathway map

[Modules complete in this genome]
  Riboflavin biosynthesis, plants and bacteria, GTP => riboflavin/FMN/FAD (M00125)
  Tetrahydrofolate biosynthesis, GTP => THF (M00126)
  Adenine ribonucleotide biosynthesis, IMP => ADP,ATP (M00049)
  Pyrimidine ribonucleotide biosynthesis, UMP => UDP/UTP,CDP/CTP (M00052)
  C1-unit interconversion, prokaryotes (M00140)
  NAD biosynthesis, aspartate => quinolinate => NAD (M00115)
  Menaquinone biosynthesis, chorismate (+ polyprenyl-PP) => menaquinol (M00116)
  Pantothenate biosynthesis, valine/L-aspartate => pantothenate (M00119)
  Siroheme biosynthesis, glutamyl-tRNA => siroheme (M00846)
  Lipoic acid biosynthesis, animals and bacteria, octanoyl-ACP => dihydrolipoyl-H => dihydrolipoyl-E2 (M00883)
  Molybdenum cofactor biosynthesis, GTP => molybdenum cofactor (M00880)
  Heme biosynthesis, bacteria, glutamyl-tRNA => coproporphyrin III => heme (M00926)
  Pyridoxal phosphate biosynthesis, R5P + glyceraldehyde-3P + glutamine => pyridoxal-P (M00916)
